# Carbon fixation pathways in prokaryotes - Ornithobacterium rhinotracheale ORT-UMN 88
KEGG pathway ori00720
Organism: Ornithobacterium rhinotracheale ORT-UMN 88 (Prokaryotes > Bacteria > Bacteroidota > Ornithobacterium)
Derived from the reference map by orthology, which does not show that the pathway is active here.
Class: Metabolism > Energy metabolism

[Phosphate acetyltransferase-acetate kinase pathway, acetyl-CoA => acetate (module M00579, complete in this genome)]
(1) Acetyl-CoA <=> Acetyl phosphate. Acetyl-CoA + Orthophosphate <=> CoA + Acetyl phosphate (R00230, EC 2.3.1.8). Catalysed by phosphate acetyltransferase: Q785_11610.
(2) Acetyl phosphate <=> Acetate. ATP + Acetate <=> ADP + Acetyl phosphate (R00315, EC 2.7.2.1). Catalysed by acetate kinase: Q785_11605.

[Reductive citrate cycle (Arnon-Buchanan cycle) (module M00173, partly present)]
(1) Acetyl-CoA => Pyruvate. 2 Reduced ferredoxin + Acetyl-CoA + CO2 + 2 H+ <=> 2 Oxidized ferredoxin + Pyruvate + CoA (R01196, EC 1.2.7.11). Catalysed by 2-oxoglutarate/2-oxoacid ferredoxin oxidoreductase subunit alpha: Q785_08790; 2-oxoglutarate/2-oxoacid ferredoxin oxidoreductase subunit beta: Q785_01540.
(2) Pyruvate => Phosphoenolpyruvate. ATP + Pyruvate + Orthophosphate <=> AMP + Phosphoenolpyruvate + Diphosphate (R00206, EC 2.7.9.1). Catalysed by pyruvate, orthophosphate dikinase: Q785_00550.
(3) Phosphoenolpyruvate => Oxaloacetate. Reaction R00345. No gene is listed for this step.
(4) Oxaloacetate => (S)-Malate. (S)-Malate + NAD+ <=> Oxaloacetate + NADH + H+ (R00342, EC 1.1.1.37). Catalysed by malate dehydrogenase: Q785_06525.
(5) (S)-Malate <=> Fumarate. (S)-Malate <=> Fumarate + H2O (R01082, EC 4.2.1.2). Catalysed by fumarate hydratase, class II: Q785_04480.
(6) Fumarate <=> Succinate. Quinone + Succinate <=> Hydroquinone + Fumarate (R02164, EC 1.3.5.1). Catalysed by succinate dehydrogenase flavoprotein subunit: sdhA (Q785_03430); succinate dehydrogenase iron-sulfur subunit: Q785_03425; succinate dehydrogenase cytochrome b subunit: Q785_03435.
(7) Succinate => Succinyl-CoA. ATP + Succinate + CoA <=> ADP + Orthophosphate + Succinyl-CoA (R00405, EC 6.2.1.5). Catalysed by succinyl-CoA synthetase alpha subunit: Q785_04220; succinyl-CoA synthetase beta subunit: sucC (Q785_06670).
(8) Succinyl-CoA => 2-Oxoglutarate. 2 Reduced ferredoxin + Succinyl-CoA + CO2 + 2 H+ <=> 2 Oxidized ferredoxin + 2-Oxoglutarate + CoA (R01197, EC 1.2.7.11, 1.2.7.3). Catalysed by 2-oxoglutarate/2-oxoacid ferredoxin oxidoreductase subunit alpha: Q785_08790; 2-oxoglutarate/2-oxoacid ferredoxin oxidoreductase subunit beta: Q785_01540.
(9) 2-Oxoglutarate => Isocitrate. Isocitrate + NADP+ <=> 2-Oxoglutarate + CO2 + NADPH + H+ (R00267, EC 1.1.1.42). Catalysed by isocitrate dehydrogenase: Q785_00535.
(10) Isocitrate => cis-Aconitate. Isocitrate <=> cis-Aconitate + H2O (R01900, EC 4.2.1.3). Catalysed by aconitate hydratase: Q785_07085.
(11) cis-Aconitate => Citrate. Citrate <=> cis-Aconitate + H2O (R01325, EC 4.2.1.3). Catalysed by aconitate hydratase: Q785_07085.
(12) Citrate => (3S)-Citryl-CoA. Reaction R01322. No gene is listed for this step.
(13) (3S)-Citryl-CoA => Oxaloacetate + Acetyl-CoA. Reaction R00354. No gene is listed for this step.

[Further reactions]
Acetyl-CoA => Malonyl-CoA. ATP + Acetyl-CoA + HCO3- <=> ADP + Orthophosphate + Malonyl-CoA (R00742, EC 6.4.1.2). Catalysed by acetyl-CoA carboxylase, biotin carboxylase subunit: Q785_03075; acetyl-CoA carboxylase carboxyl transferase subunit alpha: Q785_00210; acetyl-CoA carboxylase carboxyl transferase subunit beta: Q785_03870; acetyl-CoA carboxylase biotin carboxyl carrier protein: Q785_03080.
Formate + Tetrahydrofolate => 10-Formyltetrahydrofolate. Tetrahydrofolate + Formate + ATP <=> ADP + Orthophosphate + 10-Formyltetrahydrofolate (R00943, EC 6.3.4.3). Catalysed by formate--tetrahydrofolate ligase: Q785_01140.
10-Formyltetrahydrofolate => 5,10-Methenyltetrahydrofolate. 5,10-Methenyltetrahydrofolate + H2O <=> 10-Formyltetrahydrofolate + H+ (R01655, EC 3.5.4.9). Catalysed by methylenetetrahydrofolate dehydrogenase (NADP+) / methenyltetrahydrofolate cyclohydrolase: Q785_00850.
5,10-Methenyltetrahydrofolate => 5,10-Methylenetetrahydrofolate. 5,10-Methylenetetrahydrofolate + NADP+ <=> 5,10-Methenyltetrahydrofolate + NADPH (R01220, EC 1.5.1.5). Catalysed by methylenetetrahydrofolate dehydrogenase (NADP+) / methenyltetrahydrofolate cyclohydrolase: Q785_00850.

[Modules complete in this genome]
Phosphate acetyltransferase-acetate kinase pathway, acetyl-CoA => acetate (M00579)
